Pathway: Integrated stress response (ISR) signaling pathway - Enterobacter sp. HNDS-6
KEGG pathway enth04156
Organism: Enterobacter sp. HNDS-6 (Prokaryotes > Bacteria > Enterobacteria > Enterobacter)
The steps and any description are KEGG's general ones. This genome's genes are matched to them by orthology.
Only part of this genome's gene assignments is listed here.
Class: Cellular Processes > Cell growth and death

Genes
* dnaK (ABFI50_12465): molecular chaperone DnaK [K04043]
* groL (ABFI50_10975): chaperonin GroEL [K04077; EC 5.6.1.7]
* ABFI50_21610: gamma-glutamylcyclotransferase [K07232; EC 4.3.2.7]
